Folate biosynthesis in Eubacterium coprostanoligenes
Subsystem of 290054.0 (lanl/friendlyNets), a genome-scale metabolic model of Eubacterium coprostanoligenes. It holds 9 reactions and 5 genes.
The model file names no subsystems; reactions are grouped by the subsystem or pathway that their identifiers have in BiGG, VMH, KEGG or MetaCyc, so a group may be only a fragment of its pathway.

- 6-hydroxymethyl dihydropterin + ATP => AMP + H+ + 2-Amino-4-hydroxy-6-hydroxymethyl-7-8-dihydropteridinediphosphate in the cytosol. ATP:2-amino-4-hydroxy-6-hydroxymethyl-7,8-dihydropteridine 6'-pyrophosphotransferase (EC 2.7.6.3), encoded by MCI6253981.1.
- ABEE + 2-Amino-4-hydroxy-6-hydroxymethyl-7-8-dihydropteridinediphosphate => PPi + H+ + Dihydropteroate in the cytosol. 2-amino-4-hydroxy-6-hydroxymethyl-7,8-dihydropteridine-diphosphate:4-aminobenzoate 2-amino-4-hydroxydihydropteridine-6-methenyltransferase (EC 2.5.1.15), encoded by MCI6253979.1 or MCI6253981.1.
- ABEE + 6-hydroxymethyl dihydropterin <=> H2O + Dihydropteroate in the cytosol. 2-amino-4-hydroxy-6-hydroxymethyl-7,8-dihydropteridine:4-aminobenzoate 2-amino-4-hydroxydihydropteridine-6-methenyltransferase (EC 2.5.1.15), encoded by MCI6253979.1 or MCI6253981.1.
- ATP + L-Glutamate + Dihydropteroate => ADP + Phosphate + H+ + Dihydrofolate in the cytosol. 7,8-dihydropteroate:L-glutamate ligase (ADP-forming) (EC 6.3.2.12, 6.3.2.17), encoded by MCI6253193.1 and MCI6253193.1.
- H2O + GTP => Formamidopyrimidine nucleoside triphosphate in the cytosol. GTP 8,9-hydrolase (EC 3.5.4.16), encoded by MCI6253978.1.
- Formamidopyrimidine nucleoside triphosphate + H2O <=> Formate + 2,5-Diaminopyrimidine nucleoside triphosphate + H+ in the cytosol. formamidopyrimidine nucleoside triphosphate amidohydrolase (EC 3.5.4.16), encoded by MCI6253978.1.
- 2,5-Diaminopyrimidine nucleoside triphosphate <=> 2,5-Diamino-6-(5'-triphosphoryl-3',4'-trihydroxy-2'-oxopentyl)- amino-4-oxopyrimidine in the cytosol. 2,5-Diaminopyrimidine nucleoside triphosphate mutase (EC 3.5.4.16), encoded by MCI6253978.1.
- 2,5-Diamino-6-(5'-triphosphoryl-3',4'-trihydroxy-2'-oxopentyl)- amino-4-oxopyrimidine => 7,8-Dihydroneopterin 3'-triphosphate + H2O in the cytosol. 2-Amino-4-hydroxy-6-(erythro-1,2,3-trihydroxypropyl) dihydropteridine triphosphate hydrolase (EC 3.5.4.16), encoded by MCI6254889.1 or MCI6253978.1.
- ATP + L-Glutamate + Tetrahydrofolate => THF-L-glutamate + ADP + Phosphate + H+ in the cytosol. Tetrahydrofolate:L-glutamate gamma-ligase (ADP-forming) (EC 6.3.2.17), encoded by MCI6253193.1.